Bacterial chemotaxis - Salmonella enterica subsp. enterica serovar Gallinarum/pullorum RKS5078
KEGG pathway sel02030
Organism: Salmonella enterica subsp. enterica serovar Gallinarum/pullorum RKS5078 (Prokaryotes > Bacteria > Enterobacteria > Salmonella)
Derived from the reference map by orthology, which does not show that the pathway is active here.
Class: Cellular Processes > Cell motility

## Interactions and regulation (reference wiring, genes placed by orthology)
- Key: -> activation, -| inhibition, => induced expression, =| repressed expression, --- binding, -+- dissociation, ..> indirect effect, -/- lost interaction, ... state change.
- cheA -> cheY; cheB; SPUL_0576 [cheV] (phosphorylation)
- cheB -> tcp group (tcp, tsr, cheM, trg, SPUL_3159 [mcp], SPUL_3228 [tar]); aer (demethylation, inhibition)
- aer -> the complex of cheW + cheA
- tcp group -> the complex of cheW + cheA
- cheY ..> the complex of fliN + fliM + fliG
- the complex of fliN + fliM + fliG ..> the complex of motA + motB
- cheR -> tcp group; aer (methylation, inhibition)
- cheZ -| cheY (dephosphorylation)
- fliN -| cheY (dephosphorylation)
- Maltose -> malE
- malE -> cheM/SPUL_3228 [tar]
- cheM/SPUL_3228 [tar] -> the complex of cheW + cheA
- D-Ribose -> rbsB
- rbsB -> trg
- trg -> the complex of cheW + cheA
- D-Galactose -> mglB
- mglB -> trg
- Dipeptide -> dppA
- Serine -> tsr
- tsr -> the complex of cheW + cheA
- L-Aspartate -> cheM/SPUL_3228 [tar]

## Genes
- cheR (SPUL_1803): chemotaxis protein methyltransferase [K00575; EC 2.1.1.80]
- fliG (SPUL_1858): flagellar motor switch protein FliG [K02410]
- fliM (SPUL_1864): flagellar motor switch protein FliM [K02416]
- fliN (SPUL_1865): flagellar motor switch protein FliN [K02417]
- motA (SPUL_1809): motility protein A [K02556]
- motB (SPUL_1808): motility protein B [K02557]
- SPUL_3159: methyl-accepting chemotaxis protein [K03406]
- tcp (SPUL_3999): methyl-accepting chemotaxis citrate transducer [K03406]
- cheA (SPUL_1807): chemotaxis protein CheA [K03407; EC 2.7.13.3]
- cheW (SPUL_1806): purine binding chemotaxis protein [K03408]
- cheB (SPUL_1802): Chemotaxis response regulator protein-glutamate methylesterase [K03412; EC 3.1.1.61, 3.5.1.44]
- cheY (SPUL_1801): chemotaxis protein CheY [K03413]
- cheZ (SPUL_1800): chemotaxis protein CheZ [K03414]
- SPUL_0576: two-component system, chemotaxis family, chemotaxis protein CheV [K03415]
- aer (SPUL_3229): aerotaxis receptor protein [K03776]
- tsr (SPUL_4524): methyl-accepting chemotaxis protein [K05874]
- cheM (SPUL_1804): methyl-accepting chemotaxis protein II [K05875]
- SPUL_3228: methyl-accepting chemotaxis protein II, aspartate sensor receptor [K05875]
- trg (SPUL_1441): methyl-accepting chemotaxis protein III (mcp-iii) (ribose and galactose chemoreceptor protein) [K05876]
- malE (SPUL_4219): periplasmic maltose-binding protein [K10108]
- rbsB (SPUL_3683): D-ribose-binding periplasmic protein [K10439]
- mglB (SPUL_0699): D-galactose-binding periplasmic protein precursor [K10540]
- dppA (SPUL_3937): periplasmic dipeptide transport protein precursor [K12368]
